blankName (saracardoso/Metabolic_Models): Artificial reactions
Organism: Homo sapiens
9 reactions.

1. MAR09725
   NADP+ [cytosol] + NADPH [nucleus] <-> NADP+ [nucleus] + NADPH [cytosol]

2. MAR00035
   (1aalpha,2beta,3alpha,11calpha)-1a,2,3,11c-tetrahydro-6,11-dimethylbenzo[6,7]phenanthro[3,4-b]oxirene-2,3-diol [cytosol] + (1R)-hydroxy-(2R)-glutathionyl-1,2-dihydronaphthalene [cytosol] + (1S)-hydroxy-(2S)-glutathionyl-1,2-dihydronaphthalene [cytosol] + 1,2-dihydroxy-3,4-epoxy-1,2,3,4-tetrahydronaphthalene [cytosol] + 1,2-naphthoquinone [cytosol] + 1,4-naphthoquinone [cytosol] + 1-naphthylamine [cytosol] + 1-nitro-5,6-dihydroxy-dihydronaphthalene [cytosol] + 1-nitro-5-glutathionyl-6-hydroxy-5,6-dihydronaphthalene [cytosol] + 1-nitro-5-hydroxy-6-glutathionyl-5,6-dihydronaphthalene [cytosol] + 1-nitro-7-glutathionyl-8-hydroxy-7,8-dihydronaphthalene [cytosol] + 1-nitro-7-hydroxy-8-glutathionyl-7,8-dihydronaphthalene [cytosol] + 2,2-dichloro-1,1-ethanediol [cytosol] + 2,3-dihydro-2-S-glutathionyl-3-hydroxy bromobenzene [cytosol] + 2-bromophenol [cytosol] + 3,4-dihydro-3-hydroxy-4-S-glutathionyl bromobenzene [cytosol] + 3-succinoylpyridine [cytosol] + 4-(methylnitrosamino)-1-(1-oxido-3-pyridinyl)-1-butanone [cytosol] + 4-(methylnitrosamino)-1-(3-pyridyl)-1-butanol glucuronide [cytosol] + 4-(methylnitrosamino)-1-(3-pyridyl-N-oxide)-1-butanol [cytosol] + 4,5-dihydro-4-hydroxy-5-S-glutathionyl-benzo[a]pyrene [cytosol] + 4-bromo-3,5-cyclohexadiene-1,2-dione [cytosol] + 6-[2,3-dihydroxy-1-(hydroxymethyl)propyl]-1,2-dihydro-7-hydroxy-9-methoxy-cyclopenta[c][1]benzopyran-3,4-dione [cytosol] + 7,8-dihydro-7-hydroxy-8-S-glutathionyl-benzo[a]pyrene [cytosol] + 7-hydroxymethyl-12-methylbenz[a]anthracene sulfate [cytosol] + 9-hydroxybenzo[a]pyrene-4,5-oxide [cytosol] + aflatoxin B1-endo-8,9-epoxide [cytosol] + aflatoxin B1-exo-8,9-epoxide-GSH [cytosol] + aflatoxin M1-8,9-epoxide [cytosol] + aflatoxin Q1 [cytosol] + benzo[a]pyrene-7,8-dihydrodiol-9,10-oxide [cytosol] + dichloroacetate [cytosol] + gamma-hydroxy-3-pyridinebutanoate [cytosol] + 2 hydrobromic acid [cytosol] + hydrochloride [cytosol] + nitrogen [cytosol] + NNAL-N-glucuronide [cytosol] + N-nitrosomethanamine [cytosol] + S-(1,2-dichlorovinyl)glutathione [cytosol] + S-(2,2-dichloro-1-hydroxy)ethyl glutathione [cytosol] + S-(2-hydroxyethyl)glutathione [cytosol] + trans-5,6-dihydro-5,6-dihydroxy-7,12-dimethylbenz[a]anthracene [cytosol] + trichloroethanol glucuronide [cytosol] -> xenobiotics [extracellular]

3. MAR00036
   (11R)-HPETE [cytosol] + (13E)-11alpha-hydroxy-9,15-dioxoprost-13-enoate [cytosol] + (13E)-tetranor-16-carboxy-LTE4 [peroxisome] + (18R)-hydroxy-(5Z,8Z,11Z,14Z,16E)-eicosapentaenoic acid [cytosol] + 10,11-dihydro-12R-hydroxy-LTC4 [cytosol] + 10,11-dihydro-12R-hydroxy-LTC4 [mitochondria] + 10,11-dihydro-12R-hydroxy-LTC4 [peroxisome] + 10-HETE [cytosol] + 10-HETE [endoplasmic reticulum] + 10-hydroxy-octadec-(12Z)-enoate-9-beta-D-glucuronide [cytosol] + 10-hydroxy-octadec-(12Z)-enoate-9-beta-D-glucuronide [endoplasmic reticulum] + 11,12,15-THETA [cytosol] + 11,12-DHET [cytosol] + 11,12-dihydroxy-(5E,7E,9E,14Z)-eicosatetraenoate [cytosol] + 11,14,15-THETA [cytosol] + 11,15-cyclo-8,12,14-trihydroxy-(5Z,9E)-eicosadienoic acid [cytosol] + 11beta-hydroxyandrost-4-ene-3,17-dione [cytosol] + 11beta-hydroxyandrost-4-ene-3,17-dione [mitochondria] + 11beta-hydroxyandrost-4-ene-3,17-dione [endoplasmic reticulum] + 11-dehydro-thromboxane B2 [cytosol] + 11-HETE [cytosol] + 11-HpODE [cytosol] + 11-trans-LTE4 [cytosol] + 12(R)-HPETE [cytosol] + 12(S)-HHT [cytosol] + 12,20-diHETE [cytosol] + 12,20-diHETE [endoplasmic reticulum] + 12,20-dioxo-LTB4 [cytosol] + 12-epi-LTB4 [cytosol] + 12-hetre [cytosol] + 12-hydroperoxyeicosatetraenoate-glyceryl-ester [cytosol] + 12-hydroxy-13-O-D-glucuronoside-octadec-(9Z)-enoate [cytosol] + 12-hydroxy-13-O-D-glucuronoside-octadec-(9Z)-enoate [endoplasmic reticulum] + 12-hydroxy-arachidonate [endoplasmic reticulum] + 12-O-D-glucuronoside-13-hydroxyoctadec-(9Z)-enoate [cytosol] + 12-O-D-glucuronoside-13-hydroxyoctadec-(9Z)-enoate [endoplasmic reticulum] + 12-oxo-10,11-dihydro-20-COOH-LTB4 [cytosol] + 12-oxo-10,11-dihydro-20-COOH-LTB4 [endoplasmic reticulum] + 12-oxo-c-LTB3 [endoplasmic reticulum] + 12-oxoETE [cytosol] + 13(S)-HODE [cytosol] + 13,14-dihydro-15-keto-PGD2 [cytosol] + 13,14-dihydro-lipoxin A4 [cytosol] + 13-cis-retinoyl-beta-D-glucuronide [endoplasmic reticulum] + 13-HETE [cytosol] + 14,15-DHET [cytosol] + 14,15-EET [endoplasmic reticulum] + 15(S)-HEPE [cytosol] + 15(S)-HETrE [cytosol] + 15-deoxy-delta-12,14-PGD2 [cytosol] + 15-deoxy-delta-12,14-PGJ2 [cytosol] + 15-deoxy-PGD2 [cytosol] + 15-epi-lipoxin A4 [cytosol] + 15-epi-lipoxin A4 [peroxisome] + 15-epi-lipoxin A4 [endoplasmic reticulum] + 15-epi-lipoxin A5 [cytosol] + 15-epi-lipoxin A5 [peroxisome] + 15-epi-lipoxin A5 [endoplasmic reticulum] + 15-epi-lipoxin B4 [cytosol] + 15-epi-lipoxin B4 [peroxisome] + 15-epi-lipoxin B4 [endoplasmic reticulum] + 15-epi-lipoxin B5 [cytosol] + 15-epi-lipoxin B5 [peroxisome] + 15-epi-lipoxin B5 [endoplasmic reticulum] + 15-keto-prostaglandin F2alpha [cytosol] + 15-oxo-prostaglandin E2-glyceryl ester [cytosol] + 16(R)-HETE [cytosol] + 16,18-oxo-18-CoA-dinor-LTE4 [peroxisome] + 17-HETE [cytosol] + 18-COOH-LTB4 [mitochondria] + 18-COOH-LTE4 [peroxisome] + 18-HETE [cytosol] + 18-hydroxy-arachidonate [endoplasmic reticulum] + 19(S)-HETE [cytosol] + 20-hydroxy-5S-HETE [cytosol] + 20-hydroxy-LTB5 [cytosol] + 20-hydroxy-LTB5 [endoplasmic reticulum] + 20-OH-hepoxilin A3 [cytosol] + 20-OH-hepoxilin A3 [endoplasmic reticulum] + 20-trihydroxy-LTB4 [cytosol] + 3(S),10(R)-OH-octadeca-6-trans-4,12-cis-trienoate [mitochondria] + 3(S),10(R)-OH-octadeca-6-trans-4,12-cis-trienoate [peroxisome] + 5(S),6(S)-epoxy-15(R)-HEPE [nucleus] + 5(S)-HEPE [peroxisome] + 5(S)-HpEPE [nucleus] + 5,12,18R-TriHEPE [cytosol] + 5,12,20-TriHETE [cytosol] + 5,12-dihydroxy-(6E)-LTB5 [cytosol] + 5,15-DiHETE [cytosol] + 5,6-DHET [cytosol] + 5,6-EET [endoplasmic reticulum] + 5,6-epoxy-(8Z)-tetradecenoic acid [cytosol] + 5-oxo-12(R)-hydroxy-eicosa-(8E,10E,14Z)-trienoyl-CoA [cytosol] + 5-oxo-12(R)-hydroxy-eicosa-(8E,10E,14Z)-trienoyl-CoA [endoplasmic reticulum] + 5-oxo-12(S)-hydroxy-eicosa-(8E,10E,14Z)-trienoyl-CoA [cytosol] + 5-oxo-12(S)-hydroxy-eicosa-(8E,10E,14Z)-trienoyl-CoA [endoplasmic reticulum] + 6,7-dihydro-12-epi-LTB4 [cytosol] + 6,7-dihydro-12-epi-LTB4 [mitochondria] + 6,7-dihydro-12-epi-LTB4 [peroxisome] + 6,7-dihydro-LTB4 [cytosol] + 6,7-dihydro-LTB4 [mitochondria] + 6,7-dihydro-LTB4 [peroxisome] + 6,7-dihydro-LTB4 [endoplasmic reticulum] + 6-oxo-prostaglandin E1 [cytosol] + 6-oxo-prostaglandin F1alpha [endoplasmic reticulum] + 6-trans-12-epi-LTB4 [cytosol] + 6-trans-12-epi-LTB4 [mitochondria] + 6-trans-12-epi-LTB4 [peroxisome] + 6-trans-LTB4 [cytosol] + 6-trans-LTB4 [mitochondria] + 6-trans-LTB4 [peroxisome] + 7-HETE [cytosol] + 8(S)-HETE [cytosol] + 8,9-DHET [cytosol] + 8,9-EET [endoplasmic reticulum] + 8,9-epoxy-(5Z)-tetradecenoic acid [cytosol] + 8-HETE [cytosol] + 9-HETE [cytosol] + hepoxilin A3-c [cytosol] + hepoxilin A3-c [peroxisome] + leukotriene D5 [cytosol] + lipoxin A4 [nucleus] + lipoxin A4 [peroxisome] + lipoxin A4 [endoplasmic reticulum] + lipoxin B4 [peroxisome] + lipoxin B4 [endoplasmic reticulum] + malonic-dialdehyde [cytosol] + N-acetyl-LTE4 [cytosol] + N-acetyl-LTE4 [nucleus] + omega-carboxy-trinor-LTB4 [mitochondria] + omega-carboxy-trinor-LTB4 [peroxisome] + prostaglandin E2 [endoplasmic reticulum] + prostaglandin E3 [nucleus] + prostaglandin H1 [endoplasmic reticulum] + prostaglandin J2 [endoplasmic reticulum] + prostaglandin-PGB2-glyceryl ester [cytosol] + prostaglandin-PGE2-1-glyceryl ester [cytosol] + prostaglandin-PGE2-3-glyceryl ester [cytosol] + S-(11-hydroxy-9-deoxy-delta12-PGD2)-glutathione [cytosol] + S-(11-OH-9-deoxy-delta9,12-PGD2)-glutathione [cytosol] + S-(PGA1)-glutathione [cytosol] + S-(PGA2)-glutathione [cytosol] + S-(PGJ2)-glutathione [cytosol] + trioxilin A3 [cytosol] + trioxilin A3 [peroxisome] + trioxilin A3 [endoplasmic reticulum] + trioxilin B3 [cytosol] -> arachidonate derivatives [extracellular]

4. MAR00037
   16alpha-hydroxyestrone [cytosol] + 16alpha-hydroxyestrone [endoplasmic reticulum] + 19-hydroxytestosterone [endoplasmic reticulum] + 21-hydroxyallopregnanolone [cytosol] + 27alpha-hydroxy-7-dehydrocholesterol [cytosol] + 2-hydroxy-17beta-estradiol-1-S-glutathione [cytosol] + 2-hydroxy-17beta-estradiol-1-S-glutathione [mitochondria] + 2-hydroxy-17beta-estradiol-1-S-glutathione [peroxisome] + 2-hydroxy-17beta-estradiol-1-S-glutathione [endoplasmic reticulum] + 2-hydroxy-17beta-estradiol-4-S-glutathione [cytosol] + 2-hydroxy-17beta-estradiol-4-S-glutathione [mitochondria] + 2-hydroxy-17beta-estradiol-4-S-glutathione [peroxisome] + 2-hydroxy-17beta-estradiol-4-S-glutathione [endoplasmic reticulum] + 2-hydroxy-3-methoxy-17beta-estradiol [cytosol] + 2-hydroxy-3-methoxyestrone [cytosol] + 2-hydroxyestradiol-17beta [lysosome] + 2-hydroxyestradiol-17beta [endoplasmic reticulum] + 2-hydroxyestrone-1-S-glutathione [cytosol] + 2-hydroxyestrone-1-S-glutathione [mitochondria] + 2-hydroxyestrone-1-S-glutathione [peroxisome] + 2-hydroxyestrone-1-S-glutathione [endoplasmic reticulum] + 2-hydroxyestrone-4-S-glutathione [cytosol] + 2-hydroxyestrone-4-S-glutathione [mitochondria] + 2-hydroxyestrone-4-S-glutathione [peroxisome] + 2-hydroxyestrone-4-S-glutathione [endoplasmic reticulum] + 2-methoxyestradiol-17beta [cytosol] + 2-methoxyestrone [cytosol] + 2-methoxyestrone [endoplasmic reticulum] + 3alpha,7alpha,12alpha,25-tetrahydroxy-5beta-cholestane-24-one [endoplasmic reticulum] + 3alpha-hydroxy-5alpha-pregnan-20-one [cytosol] + 3-monoiodo-L-thyronine [endoplasmic reticulum] + 3-O-methyldopa [cytosol] + 4-(2-amino-3-hydroxyphenyl)-4-oxobutanoic acid-O-glucoside [cytosol] + 4-(methylnitrosamino)-1-(1-oxido-3-pyridinyl)-1-butanone [cytosol] + 4,6,7-trihydroxy-1,2,3,4-tetrahydroisoquinoline [cytosol] + 4,6-dihydroxyquinoline [cytosol] + 4,8-dihydroxyquinoline [cytosol] + 4-hydroxy-17beta-estradiol-2-S-glutathione [cytosol] + 4-hydroxy-17beta-estradiol-2-S-glutathione [mitochondria] + 4-hydroxy-17beta-estradiol-2-S-glutathione [peroxisome] + 4-hydroxy-17beta-estradiol-2-S-glutathione [endoplasmic reticulum] + 4-hydroxy-2-nonenal [cytosol] + 4-hydroxyestrone-2-S-glutathione [cytosol] + 4-hydroxyestrone-2-S-glutathione [mitochondria] + 4-hydroxyestrone-2-S-glutathione [peroxisome] + 4-hydroxyestrone-2-S-glutathione [endoplasmic reticulum] + 4-methoxy-17beta-estradiol [cytosol] + 4-methoxyestrone [cytosol] + estrone-2,3-semiquinone [endoplasmic reticulum] + estrone-3,4-semiquinone [endoplasmic reticulum] + methaneselenol [cytosol] -> steroids [extracellular]

5. Protein pool for biomass reaction (MAR10062)
   0.0721 glycyl-tRNA(gly) + 0.0801 L-alanyl-tRNA(ala) + 0.0512 L-arginyl-tRNA(arg) + 0.0375 L-asparaginyl-tRNA(asn) + 0.0556 L-aspartyl-tRNA(asp) + 0.0183 L-cysteinyl-tRNA(cys) + 0.0428 L-glutaminyl-tRNA(gln) + 0.0783 L-glutamyl-tRNA(glu) + 0.0228 L-histidyl-tRNA(his) + 0.0442 L-isoleucyl-tRNA(ile) + 0.0911 L-leucyl-tRNA(leu) + 0.0719 L-lysyl-tRNA(lys) + 0.0222 L-methionyl-tRNA(met) + 0.0368 L-phenylalanyl-tRNA(phe) + 0.051 L-prolyl-tRNA(pro) + 0.0661 L-seryl-tRNA(ser) + 0.0535 L-threonyl-tRNA(thr) + 0.0098 L-tryptophanyl-tRNA(trp) + 0.0281 L-tyrosyl-tRNA(tyr) + 0.0667 L-valyl-tRNA(val) -> 0.0801 tRNA(ala) + 0.0512 tRNA(arg) + 0.0375 tRNA(asn) + 0.0556 tRNA(asp) + 0.0183 tRNA(cys) + 0.0428 tRNA(gln) + 0.0783 tRNA(glu) + 0.0721 tRNA(gly) + 0.0228 tRNA(his) + 0.0442 tRNA(ile) + 0.0911 tRNA(leu) + 0.0719 tRNA(lys) + 0.0222 tRNA(met) + 0.0368 tRNA(phe) + 0.051 tRNA(pro) + 0.0661 tRNA(ser) + 0.0535 tRNA(thr) + 0.0098 tRNA(trp) + 0.0281 tRNA(tyr) + 0.0667 tRNA(val) + protein pool biomass  (cytosol)

6. Generic human cell biomass reaction (MAR13082)
   45 ATP [cytosol] + 0.0267 DNA [nucleus] + 45 H2O [cytosol] + 0.1124 RNA [cytosol] + 0.4062 glycogen [cytosol] + 0.0012 cofactor pool biomass [cytosol] + 5.3375 protein pool biomass [cytosol] + 0.2212 lipid pool biomass [cytosol] + 0.4835 metabolite pool biomass [cytosol] -> 45 H+ [cytosol] + 45 Pi [cytosol] + biomass [cytosol]

7. Lipid pool for biomass reaction (MAR10063)
   0.1155 cholesterol + 0.0115 cholesterol-ester pool + 0.0205 CL pool + 0.5029 PC-LD pool + 0.1905 PE-LD pool + 0.0692 PI pool + 0.019 PS-LD pool + 0.0613 SM pool + 0.0096 PG-CL pool -> lipid pool biomass  (cytosol)

8. Small metabolite pool for biomass reaction (MAR10064)
   0.0043 (S)-dihydroorotate + 0.0014 2,3-bisphospho-D-glycerate + 0.0022 3-phospho-D-glycerate + 0.0025 3-phosphoserine + 0.0002 acetyl-CoA + 0.0033 ADP + 0.0046 AKG + 0.0404 alanine + 0.0002 AMP + 0.0015 arginine + 0.0012 asparagine + 0.0865 aspartate + 0.0271 ATP + 0.0034 citrate + 0.0234 CoA + 0.0052 CTP + 0.0005 cysteine + 0.0001 dAMP + 0.0002 dCMP + 0.0094 DHAP + 0.0088 fructose-1,6-bisphosphate + 0.0006 fructose-6-phosphate + 0.0028 fumarate + 0.0008 GAP + 0.0002 GDP + 0.0039 glucose-6-phosphate + 0.3694 glutamate + 0.0998 glutamine + 0.0215 glycine + 0.0001 GMP + 0.0179 GSH + 0.0001 GSSG + 0.0039 GTP + 0.0024 histidine + 0.0002 isocitrate + 0.0102 isoleucine + 0.0102 leucine + 0.0029 lysine + 0.0081 malate + 0.0037 methionine + 0.0029 NAD+ + 0.0004 NADH + 0.0002 NADP+ + 0.0004 NADPH + 0.0049 phenylalanine + 0.0102 phenylpyruvate + 0.0071 proline + 0.034 pyruvate + 0.0002 ribose-5-phosphate + 0.0282 serine + 0.0388 threonine + 0.001 tryptophan + 0.0054 tyrosine + 0.0008 UDP + 0.0088 UDP-glucose + 0.0006 UDP-glucuronate + 0.052 UDP-N-acetylglucosamine + 0.0102 UTP + 0.0088 valine -> metabolite pool biomass  (cytosol)

9. Cofactors and vitamins pool for biomass reaction (MAR10065)
   0.0345 11-cis-retinol [cytosol] + 0.0172 18-hydroxy-all-trans-retinoate [cytosol] + 0.0172 18-hydroxy-all-trans-retinoate [endoplasmic reticulum] + 0.0172 24-oxo-1alpha,23,25-trihydroxyvitamin D3 [cytosol] + 0.0172 24-oxo-1alpha,23,25-trihydroxyvitamin D3 [mitochondria] + 0.0172 25-hydroxyvitamin D3-26,23-lactone [cytosol] + 0.0172 25-hydroxyvitamin D3-26,23-lactone [mitochondria] + 0.0345 3-carboxy-alpha-chromanol [cytosol] + 0.0172 4-hydroxyvitamin A1 [cytosol] + 0.0172 4-hydroxyvitamin A1 [endoplasmic reticulum] + 0.0172 4-OH-13-cis-retinal [cytosol] + 0.0172 4-OH-13-cis-retinal [endoplasmic reticulum] + 0.0172 4-OH-retinal [cytosol] + 0.0172 4-OH-retinal [endoplasmic reticulum] + 0.0345 4-oxo-13-cis-retinoate [endoplasmic reticulum] + 0.0172 4-oxo-9-cis-retinal [cytosol] + 0.0172 4-oxo-9-cis-retinal [endoplasmic reticulum] + 0.0172 4-oxo-9-cis-retinoyl-beta-glucuronide [cytosol] + 0.0172 4-oxo-9-cis-retinoyl-beta-glucuronide [endoplasmic reticulum] + 0.0172 4-oxo-all-trans-retinoate [cytosol] + 0.0172 4-oxo-all-trans-retinoate [endoplasmic reticulum] + 0.0345 4-oxoretinol [cytosol] + 0.0345 5,8-epoxy-13-cis-retinoate [cytosol] + 0.0345 9-cis-retinol [cytosol] + 0.0345 biotin [cytosol] + 0.0345 cobamide-coenzyme [mitochondria] + 0.0345 FADH2 [cytosol] + 0.0345 gamma-CEHC-glucuronide [cytosol] + 0.0345 heme [mitochondria] + 0.0345 L-carnitine [cytosol] + 0.0345 lipoic acid [cytosol] + 0.0345 N-retinylidene-N-retinylethanolamine [cytosol] + 0.0345 pyridoxal-phosphate [cytosol] + 0.0345 riboflavin [cytosol] + 0.0345 tetrahydrobiopterin [cytosol] + 0.0345 THF [cytosol] + 0.0345 thiamin-PP [cytosol] + 0.0345 ubiquinol [mitochondria] -> cofactor pool biomass [cytosol]